Starch and sucrose metabolism in Lactobacillus johnsonii
Subsystem of Lactobacillus johnsonii strain UMNLJ54 (Tjmoutinho/Lactobacillus), a genome-scale metabolic model of Lactobacillus johnsonii. It holds 9 reactions and 8 genes.
The model file names no subsystems; reactions are grouped by the subsystem or pathway that their identifiers have in BiGG, VMH, KEGG or MetaCyc, so a group may be only a fragment of its pathway.

1. alpha,alpha-Trehalose:orthophosphate beta-D-glucosyltransferase (rxn01966_c), EC 2.4.1.64
   Phosphate + TRHL ⇌ D-Glucose + beta-D-Glucose 1-phosphate  (cytosol)
   Genes: 33959_._338_._peg_._493

2. Maltose:phosphate 1-beta-D-glucosyltransferase (rxn01132_c), EC 2.4.1.8
   Phosphate + Maltose ⇌ D-Glucose + beta-D-Glucose 1-phosphate  (cytosol)
   Genes: 33959_._338_._peg_._493

3. Maltodextrin glucosidase (maltotriose) (rxn05746_c), EC 2.4.1.8, 3.2.1.20
   H2O + Amylotriose ⇌ D-Glucose + Maltose  (cytosol)
   Genes: 33959_._338_._peg_._491

4. maltose glucohydrolase (rxn00022_c), EC 3.2.1.20
   H2O + Maltose → 2 D-Glucose  (cytosol)
   Genes: 33959_._338_._peg_._491 or 33959_._338_._peg_._1890

5. beta-D-Glucose 1-phosphate 1,6-phosphomutase (rxn01967_c), EC 5.4.2.6
   beta-D-Glucose 1-phosphate ⇌ beta-D-Glucose 6-phosphate  (cytosol)
   Genes: 33959_._338_._peg_._494 or 33959_._338_._peg_._494

6. cellobiose glucohydrolase (rxn00020_c), EC 3.2.1.21
   H2O + CELB → 2 beta-D-Glucose  (cytosol)
   Genes: 33959_._338_._peg_._474 or 33959_._338_._peg_._805

7. cellobiose glucohydrolase (rxn00222_c), EC 3.2.1.21, 3.2.1.74
   H2O + CELB → 2 D-Glucose  (cytosol)
   Genes: 33959_._338_._peg_._474 or 33959_._338_._peg_._805

8. sucrose:phosphate alpha-D-glucosyltransferase (rxn00577_c), EC 2.4.1.7
   Phosphate + Sucrose ⇌ D-Fructose + Glucose-1-phosphate  (cytosol)
   Genes: 33959_._338_._peg_._1062

9. 3-phospho-D-glyceroyl-phosphate:alpha-D-glucose-1-phosphate 6-phosphotransferase (rxn01215_c), EC 2.7.1.106
   H+ + Glucose-1-phosphate + 1,3-Bisphospho-D-glycerate ⇌ 3-Phosphoglycerate + alpha-D-glucose-1,6-biphosphate  (cytosol)
   Genes: 33959_._338_._peg_._1226

Genes: 33959_._338_._peg_._491, 33959_._338_._peg_._1890, 33959_._338_._peg_._493, 33959_._338_._peg_._474, 33959_._338_._peg_._805, 33959_._338_._peg_._1226, 33959_._338_._peg_._494, 33959_._338_._peg_._1062